AGORA2 Streptococcus mutans NLML4: Tetrahydrobiopterin metabolism
Organism: Streptococcus mutans NLML4
4 reactions and 4 genes.

- 6,7-dihydrobiopterin + H+ + NADH → NAD+ + 5,6,7,8-tetrahydrobiopterin in the cytosol. 6, 7-Dihydropteridine Reductase (EC 1.5.1.34), encoded by SMU69_RS08050 or SMU69_RS06085.
- GTP + H2O → 7,8-dihydroneopterin 3-triphosphate(4-) + Formate + H+ in the cytosol. GTP Cyclohydrolase I (EC 3.5.4.16), encoded by 857129.3.1348_1.peg.
- 7,8-dihydroneopterin 3-triphosphate(4-) → 6-pyruvoyl-5,6,7,8-tetrahydropterin + triphosphate(5-) in the cytosol. 6-Pyruvoyltetrahydropterin Synthase (EC 4.2.3.12), encoded by WP_002266457.1.
- 6,7-dihydrobiopterin + H+ + NADPH → NADP+ + 5,6,7,8-tetrahydrobiopterin in the cytosol. NADPH:6, 7-Dihydropteridine Oxidoreductase Ec:1.5.1.34, encoded by SMU69_RS08050 or SMU69_RS06085.

Genes: SMU69_RS08050, SMU69_RS06085, 857129.3.1348_1.peg, WP_002266457.1